# Microbial metabolism in diverse environments - Salmonella enterica subsp. enterica serovar Typhimurium DT104 (part 2 of 2)
KEGG pathway send01120
Organism: Salmonella enterica subsp. enterica serovar Typhimurium DT104 (Prokaryotes > Bacteria > Enterobacteria > Salmonella)
The steps and any description are KEGG's general ones. This genome's genes are matched to them by orthology.

## Further reactions
* 2-Oxoglutarate <=> Succinyl-CoA. 2-Oxoglutarate + CoA + NAD+ <=> Succinyl-CoA + CO2 + NADH + H+ (R08549, EC 1.2.1.105). Catalysed by 2-oxoglutarate dehydrogenase E1 component: sucA (DT104_07581); dihydrolipoyl dehydrogenase: lpdA; 2-oxoglutarate dehydrogenase E2 component (dihydrolipoamide succinyltransferase): sucB (DT104_07591).
* 4-Aminobutanoate <=> Succinate semialdehyde. 4-Aminobutanoate + 2-Oxoglutarate <=> Succinate semialdehyde + L-Glutamate (R01648, EC 2.6.1.19). Catalysed by 4-aminobutyrate aminotransferase / (S)-3-amino-2-methylpropionate transaminase / 5-aminovalerate transaminase: gabT.
* L-Glutamate <=> L-Glutamyl-tRNA(Glu). tRNA(Glu) + L-Glutamate + ATP <=> L-Glutamyl-tRNA(Glu) + Diphosphate + AMP (R05578, EC 6.1.1.17). Catalysed by glutamyl-tRNA synthetase: gltX (DT104_24711).
* L-Glutamyl-tRNA(Glu) <=> (S)-4-Amino-5-oxopentanoate. L-Glutamyl-tRNA(Glu) + NADPH + H+ <=> (S)-4-Amino-5-oxopentanoate + tRNA(Glu) + NADP+ (R04109, EC 1.2.1.70). Catalysed by glutamyl-tRNA reductase: hemA (DT104_17451).
* (S)-4-Amino-5-oxopentanoate <=> 5-Aminolevulinate. 5-Aminolevulinate <=> (S)-4-Amino-5-oxopentanoate (R02272, EC 5.4.3.8). Catalysed by glutamate-1-semialdehyde 2,1-aminomutase: hemL (DT104_02071).
* 5-Aminolevulinate <=> Porphobilinogen. 2 5-Aminolevulinate <=> Porphobilinogen + 2 H2O (R00036, EC 4.2.1.24). Catalysed by porphobilinogen synthase: hemB (DT104_04161).
* Porphobilinogen <=> Hydroxymethylbilane. 4 Porphobilinogen + H2O <=> Hydroxymethylbilane + 4 Ammonia (R00084, EC 2.5.1.61). Catalysed by hydroxymethylbilane synthase: hemC (DT104_39521).
* Hydroxymethylbilane <=> Uroporphyrinogen III. Hydroxymethylbilane <=> Uroporphyrinogen III + H2O (R03165, EC 4.2.1.75). Catalysed by uroporphyrinogen-III synthase: hemD (DT104_39511).
* Uroporphyrinogen III <=> Precorrin 2. 2 S-Adenosyl-L-methionine + Uroporphyrinogen III <=> 2 S-Adenosyl-L-homocysteine + Precorrin 2 (R03194, EC 2.1.1.107). Catalysed by uroporphyrin-III C-methyltransferase / precorrin-2 dehydrogenase / sirohydrochlorin ferrochelatase: cysG (DT104_34621); uroporphyrin-III C-methyltransferase: hemX (DT104_39501).
* Precorrin 2 <=> Sirohydrochlorin. Precorrin 2 + NAD+ <=> Sirohydrochlorin + NADH + H+ (R03947, EC 1.3.1.76). Catalysed by uroporphyrin-III C-methyltransferase / precorrin-2 dehydrogenase / sirohydrochlorin ferrochelatase: cysG.
* Isocitrate <=> Glyoxylate. Isocitrate <=> Succinate + Glyoxylate (R00479, EC 4.1.3.1). Catalysed by isocitrate/methylisocitrate lyase: aceA.
* 3-Phospho-D-glycerate <=> 3-Phosphonooxypyruvate. 3-Phospho-D-glycerate + NAD+ <=> 3-Phosphonooxypyruvate + NADH + H+ (R01513, EC 1.1.1.95). Catalysed by D-3-phosphoglycerate dehydrogenase / 2-oxoglutarate reductase: serA (DT104_30581).
* Glycerone phosphate <=> Methylglyoxal. Glycerone phosphate <=> Methylglyoxal + Orthophosphate (R01016, EC 4.2.3.3). Catalysed by methylglyoxal synthase: mgsA (DT104_10591).
* D-Ribose 5-phosphate <=> 5-Phospho-alpha-D-ribose 1-diphosphate. ATP + D-Ribose 5-phosphate <=> AMP + 5-Phospho-alpha-D-ribose 1-diphosphate (R01049, EC 2.7.6.1). Catalysed by ribose-phosphate pyrophosphokinase: prsA (DT104_17481).
* Glutaconyl-1-CoA <=> Crotonoyl-CoA. Glutaconyl-1-CoA <=> Crotonoyl-CoA + CO2 (R03028, EC 1.3.8.6, 7.2.4.5). Catalysed by carboxybiotin decarboxylase: oadB2 (DT104_00551), dcoB (DT104_07841), DT104_33441.
* L-Serine <=> O-Acetyl-L-serine. L-Serine + Acetyl-CoA <=> O-Acetyl-L-serine + CoA (R00586, EC 2.3.1.30). Catalysed by serine O-acetyltransferase: cysE (DT104_36821).
* Hydrogen sulfide + O-Acetyl-L-serine <=> Acetate + L-Cysteine. O-Acetyl-L-serine + Hydrogen sulfide <=> L-Cysteine + Acetate (R00897, EC 2.5.1.47). Catalysed by cysteine synthase: DT104_05031, cysK (DT104_24831).
* L-Serine <=> 5,10-Methylenetetrahydromethanopterin. L-Serine + 5,6,7,8-Tetrahydromethanopterin <=> 5,10-Methylenetetrahydromethanopterin + Glycine + H2O (R09099, EC 2.1.2.1). Catalysed by glycine hydroxymethyltransferase: glyA.
* 2-Phospho-D-glycerate <=> 3-Phospho-D-glycerate (R01518, EC 5.4.2.11, 5.4.2.12). Catalysed by 2,3-bisphosphoglycerate-dependent phosphoglycerate mutase: gpmA (DT104_07881); 2,3-bisphosphoglycerate-independent phosphoglycerate mutase: DT104_36871; 2,3-bisphosphoglycerate-dependent phosphoglycerate mutase: gpmB (DT104_45721).
* alpha-D-Glucose 6-phosphate <=> beta-D-Fructose 6-phosphate (R02740, EC 5.3.1.9). Catalysed by glucose-6-phosphate isomerase: pgi; glucose-6-phosphate isomerase, archaeal: DT104_27591.
* 4-Maleylacetoacetate <=> 4-Fumarylacetoacetate (R03181, EC 5.2.1.2). Catalysed by maleylacetoacetate isomerase: DT104_22361.
* 2,5-Dihydroxybenzoate <=> Maleylpyruvate. 2,5-Dihydroxybenzoate + Oxygen <=> Maleylpyruvate (R02656, EC 1.13.11.4). Catalysed by gentisate 1,2-dioxygenase: DT104_22381.
* 3-Fumarylpyruvate <=> Fumarate + Pyruvate. 3-Fumarylpyruvate + H2O <=> Fumarate + Pyruvate (R01085, EC 3.7.1.20). Catalysed by fumarylpyruvate hydrolase: DT104_22371.
* 4-Hydroxybenzoate <=> Phenol. 4-Hydroxybenzoate <=> Phenol + CO2 (R01238, EC 4.1.1.61). Catalysed by vanillate/4-hydroxybenzoate decarboxylase subunit C: DT104_29201; flavin prenyltransferase: ubiX (DT104_24121), DT104_29191; vanillate/4-hydroxybenzoate decarboxylase subunit D: DT104_29211.
* Formate <=> CO2. Formate + NAD+ <=> H+ + CO2 + NADH (R00519, EC 1.17.1.9). Catalysed by formate dehydrogenase iron-sulfur subunit: fdoH (DT104_40431); formate dehydrogenase subunit gamma: fdoI (DT104_40421).
* 3-Hydroxybenzoate <=> 2,5-Dihydroxybenzoate. 3-Hydroxybenzoate + Oxygen + NADH + H+ <=> 2,5-Dihydroxybenzoate + NAD+ + H2O (R02589, EC 1.14.13.24). Catalysed by 3-hydroxybenzoate 6-monooxygenase: DT104_22351.
* S-(Hydroxymethyl)glutathione <=> S-Formylglutathione. S-(Hydroxymethyl)glutathione + NAD+ <=> S-Formylglutathione + NADH + H+ (R06983, EC 1.1.1.284). Catalysed by S-(hydroxymethyl)glutathione dehydrogenase / alcohol dehydrogenase: adhC (DT104_15981).
* S-Formylglutathione <=> Formate. S-Formylglutathione + H2O <=> Formate + Glutathione (R00527, EC 3.1.2.12). Catalysed by S-formylglutathione hydrolase: yeiG (DT104_22541).
* D-Gluconic acid <=> 6-Phospho-D-gluconate. ATP + D-Gluconic acid <=> ADP + 6-Phospho-D-gluconate (R01737, EC 2.7.1.12). Catalysed by gluconokinase: gntK (DT104_35251), idnK (DT104_44751).
* D-Gluconic acid <=> 2-Keto-D-gluconic acid. D-Gluconic acid + NADP+ <=> 2-Keto-D-gluconic acid + NADPH + H+ (R01739, EC 1.1.1.215). Catalysed by glyoxylate/hydroxypyruvate/2-ketogluconate reductase: yiaE.
* 2-Dehydro-3-deoxy-D-gluconate <=> (4S)-4,6-Dihydroxy-2,5-dioxohexanoate. 2-Dehydro-3-deoxy-D-gluconate + NAD+ <=> (4S)-4,6-Dihydroxy-2,5-dioxohexanoate + NADH + H+ (R01542, EC 1.1.1.127). Catalysed by 2-dehydro-3-deoxy-D-gluconate 5-dehydrogenase: kduD (DT104_30141).
* L-Aspartate 4-semialdehyde <=> (2S,4S)-4-Hydroxy-2,3,4,5-tetrahydrodipicolinate. L-Aspartate 4-semialdehyde + Pyruvate <=> (2S,4S)-4-Hydroxy-2,3,4,5-tetrahydrodipicolinate + H2O (R10147, EC 4.3.3.7). Catalysed by 4-hydroxy-tetrahydrodipicolinate synthase: dapA (DT104_25411).
* 2-Oxohept-3-enedioate <=> 2,4-Dihydroxyhept-2-enedioate. 2-Oxohept-3-enedioate + H2O <=> 2,4-Dihydroxyhept-2-enedioate (R04132, EC 4.2.1.-). Catalysed by 2-oxo-hept-3-ene-1,7-dioate hydratase: hpcG (DT104_10871).
* 3-Hydroxypimeloyl-CoA <=> 3-Oxopimeloyl-CoA. 3-Hydroxypimeloyl-CoA + NAD+ <=> 3-Oxopimeloyl-CoA + NADH + H+ (R05305, EC 1.1.1.35). Catalysed by 3-hydroxyacyl-CoA dehydrogenase / enoyl-CoA hydratase / 3-hydroxybutyryl-CoA epimerase: DT104_24441; 3-hydroxyacyl-CoA dehydrogenase / enoyl-CoA hydratase / 3-hydroxybutyryl-CoA epimerase / enoyl-CoA isomerase: fadB.
* 3-Oxopimeloyl-CoA <=> Glutaryl-CoA. 3-Oxopimeloyl-CoA + CoA <=> Glutaryl-CoA + Acetyl-CoA (R05586, EC 2.3.1.16). Catalysed by acetyl-CoA acyltransferase: DT104_24451, fadA.
* 5-Hydroxyisourate <=> 5-Hydroxy-2-oxo-4-ureido-2,5-dihydro-1H-imidazole-5-carboxylate. 5-Hydroxyisourate + H2O <=> 5-Hydroxy-2-oxo-4-ureido-2,5-dihydro-1H-imidazole-5-carboxylate (R06601, EC 3.5.2.17). Catalysed by 5-hydroxyisourate hydrolase: DT104_10791.
* Ammonia <=> L-Glutamine. ATP + L-Glutamate + Ammonia <=> ADP + Orthophosphate + L-Glutamine (R00253, EC 6.3.1.2). Catalysed by glutamine synthetase: glnA (DT104_40141).
* Dimethyl sulfide <=> Dimethyl sulfoxide. Dimethyl sulfide + Menaquinone + H2O <=> Dimethyl sulfoxide + Menaquinol (R09501, EC 1.8.5.3). Catalysed by anaerobic dimethyl sulfoxide reductase subunit A: dmsA (DT104_09391); anaerobic dimethyl sulfoxide reductase subunit B: DT104_09401, DT104_14671, dmsB (DT104_43011); anaerobic dimethyl sulfoxide reductase subunit C: dmsC (DT104_09411), DT104_43021.
* 3'-Phosphoadenylyl sulfate <=> Adenylyl sulfate. 3'-Phosphoadenylyl sulfate + H2O <=> Adenylyl sulfate + Orthophosphate (R00508, EC 3.1.3.7). Catalysed by 3'(2'), 5'-bisphosphate nucleotidase: cysQ (DT104_43921).
* O-Succinyl-L-homoserine + Hydrogen sulfide <=> L-Homocysteine + Succinate (R01288, EC 2.5.1.48). Catalysed by cystathionine gamma-synthase: metB (DT104_41091).
* Hydrogen sulfide <=> Sulfite. Sulfite + 3 NADH + 3 H+ <=> Hydrogen sulfide + 3 NAD+ + 3 H2O (R10146). Catalysed by anaerobic sulfite reductase subunit C: asrC; anaerobic sulfite reductase subunit A: asrA; anaerobic sulfite reductase subunit B: asrB.
* Thiosulfate <=> Sulfite. Thiosulfate + Cyanide ion <=> Sulfite + Thiocyanate (R01931, EC 2.8.1.1). Catalysed by thiosulfate/3-mercaptopyruvate sulfurtransferase: sseA (DT104_25851); thiosulfate sulfurtransferase: glpE (DT104_35081); thiosulfate sulfurtransferase: pspE (DT104_16561).
* Thiosulfate <=> Hydrogen sulfide. Thiosulfate + Menaquinol <=> Sulfite + Hydrogen sulfide + Menaquinone (R10149, EC 1.8.5.5). Catalysed by thiosulfate reductase / polysulfide reductase chain A: phsA (DT104_21221); thiosulfate reductase electron transport protein: phsB (DT104_21211); thiosulfate reductase cytochrome b subunit: phsC (DT104_21201).
* Thiosulfate <=> Tetrathionate. Tetrathionate + 2 e- <=> 2 Thiosulfate (R10150). Catalysed by tetrathionate reductase subunit A: ttrA (DT104_13601); tetrathionate reductase subunit B: ttrB (DT104_13621); tetrathionate reductase subunit C: ttrC (DT104_13611).
* Carbamoyl phosphate <=> Ammonia + CO2. ATP + Ammonia + HCO3- <=> ADP + Carbamoyl phosphate + H2O (R00150, EC 2.7.2.2). Catalysed by carbamate kinase: arcC (DT104_05631), DT104_44551.
* D-Glucose 1-phosphate <=> UDP-glucose. UTP + D-Glucose 1-phosphate <=> Diphosphate + UDP-glucose (R00289, EC 2.7.7.9). Catalysed by UTP--glucose-1-phosphate uridylyltransferase: galU (DT104_17221), galF (DT104_21571).
* UDP-glucose <=> UDP-glucuronate. UDP-glucose + H2O + 2 NAD+ <=> UDP-glucuronate + 2 NADH + 2 H+ (R00286, EC 1.1.1.22). Catalysed by UDPglucose 6-dehydrogenase: udg (DT104_21381).
* O-Phospho-L-serine <=> L-Serine. O-Phospho-L-serine + H2O <=> L-Serine + Orthophosphate (R00582, EC 3.1.3.3). Catalysed by phosphoserine phosphatase: serB (DT104_45651).
* (R)-Lactate <=> Pyruvate. (R)-Lactate + NAD+ <=> Pyruvate + NADH + H+ (R00704, EC 1.1.1.28). Catalysed by D-lactate dehydrogenase (quinone): dld (DT104_22271); D-lactate dehydrogenase: ldhA (DT104_16181).
* Ethanol <=> Acetaldehyde. Ethanol + NADP+ <=> Acetaldehyde + NADPH + H+ (R00746, EC 1.1.1.2). Catalysed by alcohol/geraniol dehydrogenase (NADP+): DT104_44761.
* Ethanol <=> Acetaldehyde. Ethanol + NAD+ <=> Acetaldehyde + NADH + H+ (R00754, EC 1.1.1.1). Catalysed by alcohol dehydrogenase: DT104_40521; S-(hydroxymethyl)glutathione dehydrogenase / alcohol dehydrogenase: adhC; alcohol dehydrogenase: eutG (DT104_25141); acetaldehyde dehydrogenase / alcohol dehydrogenase: adh; alcohol dehydrogenase, propanol-preferring: adhP (DT104_15371).
* D-Fructose 1-phosphate <=> Glycerone phosphate. D-Fructose 1-phosphate <=> Glycerone phosphate + D-Glyceraldehyde (R02568, EC 4.1.2.13). Catalysed by fructose-bisphosphate aldolase, class II: fba; fructose-bisphosphate aldolase, class I: fbaB.
* D-Glucose 1-phosphate <=> alpha-D-Glucose. D-Glucose 1-phosphate + H2O <=> alpha-D-Glucose + Orthophosphate (R00947, EC 3.1.3.10). Catalysed by glucose-1-phosphatase: agp (DT104_10981); glucose-1-phosphatase: yihX (DT104_40331).
* alpha-D-Glucose <=> beta-D-Glucose (R01602, EC 5.1.3.3). Catalysed by aldose 1-epimerase: galM (DT104_07891), yihR (DT104_40271).
* beta-D-Glucose <=> beta-D-Glucose 6-phosphate. ATP + beta-D-Glucose <=> ADP + beta-D-Glucose 6-phosphate (R01600, EC 2.7.1.2). Catalysed by glucokinase: glk (DT104_24611).
* alpha-D-Glucose <=> alpha-D-Glucose 6-phosphate. ATP + alpha-D-Glucose <=> ADP + alpha-D-Glucose 6-phosphate (R01786, EC 2.7.1.2). Catalysed by glucokinase: glk.
* D-Glucose 1-phosphate <=> alpha-D-Glucose 6-phosphate (R00959, EC 5.4.2.2). Catalysed by phosphoglucomutase: pgm (DT104_07211).
* Butanal <=> Butanoyl-CoA. Butanal + CoA + NAD+ <=> Butanoyl-CoA + NADH + H+ (R01172, EC 1.2.1.10). Catalysed by acetaldehyde dehydrogenase / alcohol dehydrogenase: adh.
* myo-Inositol <=> 2,4,6/3,5-Pentahydroxycyclohexanone. myo-Inositol + NAD+ <=> 2,4,6/3,5-Pentahydroxycyclohexanone + NADH + H+ (R01183, EC 1.1.1.18). Catalysed by myo-inositol 2-dehydrogenase / D-chiro-inositol 1-dehydrogenase: DT104_44131, DT104_44191.
* 2,4,6/3,5-Pentahydroxycyclohexanone <=> 3D-3,5/4-Trihydroxycyclohexane-1,2-dione. 2,4,6/3,5-Pentahydroxycyclohexanone <=> 3D-3,5/4-Trihydroxycyclohexane-1,2-dione + H2O (R02782, EC 4.2.1.44). Catalysed by inosose dehydratase: iolE (DT104_44121).
* 3D-3,5/4-Trihydroxycyclohexane-1,2-dione <=> 5-Deoxy-D-glucuronate. 3D-3,5/4-Trihydroxycyclohexane-1,2-dione + H2O <=> 5-Deoxy-D-glucuronate (R08603, EC 3.7.1.22). Catalysed by 3D-(3,5/4)-trihydroxycyclohexane-1,2-dione acylhydrolase (decyclizing): DT104_44181.
* 5-Deoxy-D-glucuronate <=> 2-Deoxy-5-keto-D-gluconic acid (R08503, EC 5.3.1.30). Catalysed by 5-deoxy-glucuronate isomerase: DT104_44081.
* 2-Deoxy-5-keto-D-gluconic acid <=> 2-Deoxy-5-keto-D-gluconic acid 6-phosphate. 2-Deoxy-5-keto-D-gluconic acid + ATP <=> 2-Deoxy-5-keto-D-gluconic acid 6-phosphate + ADP (R05661, EC 2.7.1.92). Catalysed by 5-dehydro-2-deoxygluconokinase: DT104_44171.
* Benzoyl phosphate <=> Benzoate. Benzoyl phosphate + H2O <=> Benzoate + Orthophosphate (R01421, EC 3.6.1.7). Catalysed by acylphosphatase: DT104_10661.
* D-Glucuronate <=> D-Fructuronate (R01482, EC 5.3.1.12). Catalysed by glucuronate isomerase: uxaC.
* Pyridoxamine <=> Pyridoxal. Pyridoxamine + H2O + Oxygen <=> Pyridoxal + Ammonia + Hydrogen peroxide (R01710, EC 1.4.3.5). Catalysed by pyridoxamine 5'-phosphate oxidase: pdxH (DT104_14211).
* Pyridoxine <=> Pyridoxal. Pyridoxine + Oxygen <=> Pyridoxal + Hydrogen peroxide (R01711, EC 1.4.3.5). Catalysed by pyridoxamine 5'-phosphate oxidase: pdxH.
* L-Homoserine <=> O-Phospho-L-homoserine. ATP + L-Homoserine <=> ADP + O-Phospho-L-homoserine (R01771, EC 2.7.1.39). Catalysed by homoserine kinase: thrB (DT104_00021).
* O-Phospho-L-homoserine <=> L-Threonine. O-Phospho-L-homoserine + H2O <=> L-Threonine + Orthophosphate (R01466, EC 4.2.3.1). Catalysed by threonine synthase: thrC (DT104_00031).
* L-Threonine <=> Glycine. L-Threonine <=> Glycine + Acetaldehyde (R00751, EC 4.1.2.48). Catalysed by threonine aldolase: ybjU (DT104_09101).
* L-Homoserine <=> L-Aspartate 4-semialdehyde. L-Homoserine + NAD+ <=> L-Aspartate 4-semialdehyde + NADH + H+ (R01773, EC 1.1.1.3). Catalysed by bifunctional aspartokinase / homoserine dehydrogenase 1: thrA; bifunctional aspartokinase / homoserine dehydrogenase 2: metL.
* L-Homoserine <=> L-Aspartate 4-semialdehyde. L-Homoserine + NADP+ <=> L-Aspartate 4-semialdehyde + NADPH + H+ (R01775, EC 1.1.1.3). Catalysed by bifunctional aspartokinase / homoserine dehydrogenase 1: thrA; bifunctional aspartokinase / homoserine dehydrogenase 2: metL.
* L-Homoserine <=> O-Succinyl-L-homoserine. Succinyl-CoA + L-Homoserine <=> CoA + O-Succinyl-L-homoserine (R01777, EC 2.3.1.46). Catalysed by homoserine O-succinyltransferase/O-acetyltransferase: metA (DT104_41751).
* Pectin <=> Pectate. Pectin + n H2O <=> n Methanol + Pectate (R02362, EC 3.1.1.11). Catalysed by pectinesterase: ybhC (DT104_08021).
* L-Rhamnose <=> L-Rhamnulose (R02437, EC 5.3.1.14). Catalysed by L-rhamnose isomerase: rhaA (DT104_40541).
* L-Rhamnulose <=> L-Rhamnulose 1-phosphate. ATP + L-Rhamnulose <=> ADP + L-Rhamnulose 1-phosphate (R03014, EC 2.7.1.5). Catalysed by rhamnulokinase: rhaB (DT104_40551).
* L-Rhamnulose 1-phosphate <=> (S)-Lactaldehyde + Glycerone phosphate. L-Rhamnulose 1-phosphate <=> Glycerone phosphate + (S)-Lactaldehyde (R02263, EC 4.1.2.19). Catalysed by rhamnulose-1-phosphate aldolase: rhaD (DT104_40531).
* L-Rhamnonate <=> 2-Dehydro-3-deoxy-L-rhamnonate. L-Rhamnonate <=> 2-Dehydro-3-deoxy-L-rhamnonate + H2O (R03774, EC 4.2.1.90). Catalysed by L-rhamnonate dehydratase: DT104_23491.
* 2-Dehydro-3-deoxy-L-rhamnonate <=> (S)-Lactaldehyde. 2-Dehydro-3-deoxy-L-rhamnonate <=> (S)-Lactaldehyde + Pyruvate (R02261, EC 4.1.2.53). Catalysed by 2-dehydro-3-deoxy-L-rhamnonate aldolase: DT104_23471.
* D-Mannonate <=> D-Fructuronate. D-Mannonate + NAD+ <=> D-Fructuronate + NADH + H+ (R02454, EC 1.1.1.57). Catalysed by fructuronate reductase: DT104_14781, uxuB (DT104_31321).
* Trimethylamine N-oxide <=> Trimethylamine. Trimethylamine + 2 Ferricytochrome c + H2O <=> Trimethylamine N-oxide + 2 Ferrocytochrome c + 2 H+ (R02560, EC 1.7.2.3). Catalysed by trimethylamine-N-oxide reductase (cytochrome c): torA (DT104_38071).
* 4-Hydroxyphenylacetate <=> 3,4-Dihydroxyphenylacetate. 4-Hydroxyphenylacetate + Oxygen + NADH + H+ <=> 3,4-Dihydroxyphenylacetate + NAD+ + H2O (R02698, EC 1.14.14.9). Catalysed by 4-hydroxyphenylacetate 3-monooxygenase: hpaB (DT104_10811); flavin reductase (NADH): hpaC (DT104_10801).
* N-Succinyl-LL-2,6-diaminoheptanedioate <=> LL-2,6-Diaminoheptanedioate. N-Succinyl-LL-2,6-diaminoheptanedioate + H2O <=> Succinate + LL-2,6-Diaminoheptanedioate (R02734, EC 3.5.1.18). Catalysed by succinyl-diaminopimelate desuccinylase: dapE (DT104_25361).
* LL-2,6-Diaminoheptanedioate <=> meso-2,6-Diaminoheptanedioate (R02735, EC 5.1.1.7). Catalysed by diaminopimelate epimerase: dapF (DT104_39611).
* meso-2,6-Diaminoheptanedioate <=> L-Lysine. meso-2,6-Diaminoheptanedioate <=> L-Lysine + CO2 (R00451, EC 4.1.1.20). Catalysed by diaminopimelate decarboxylase: lysA (DT104_30101).
* L-Fucose <=> L-Fuculose (R03163, EC 5.3.1.25, 5.3.1.3). Catalysed by L-fucose/D-arabinose isomerase: fucI (DT104_29741).
* L-Fuculose <=> L-Fuculose 1-phosphate. ATP + L-Fuculose <=> ADP + L-Fuculose 1-phosphate (R03241, EC 2.7.1.51). Catalysed by L-fuculokinase: fucK (DT104_29751).
* L-Fuculose 1-phosphate <=> (S)-Lactaldehyde + Glycerone phosphate. L-Fuculose 1-phosphate <=> Glycerone phosphate + (S)-Lactaldehyde (R02262, EC 4.1.2.17). Catalysed by L-fuculose-phosphate aldolase: fucA (DT104_29721).
* D-Fructose <=> D-Fructose 1-phosphate. Protein N(pi)-phospho-L-histidine + D-Fructose <=> Protein histidine + D-Fructose 1-phosphate (R03232, EC 2.7.1.202). Catalysed by fructose PTS system EIIBC or EIIC component: fruA (DT104_22641), DT104_32501, DT104_38861.
* Geraniol <=> Geranial. Geraniol + NADP+ <=> Geranial + NADPH + H+ (R03581, EC 1.1.1.183). Catalysed by alcohol/geraniol dehydrogenase (NADP+): DT104_44761.
* 7-Methyl-3-oxo-6-octenoyl-CoA <=> 5-Methylhex-4-enoyl-CoA + Acetyl-CoA. 7-Methyl-3-oxo-6-octenoyl-CoA + CoA <=> 5-Methylhex-4-enoyl-CoA + Acetyl-CoA (R08091, EC 2.3.1.16). Catalysed by acetyl-CoA acyltransferase: DT104_24451, fadA.
* (2E)-5-Methylhexa-2,4-dienoyl-CoA <=> 3-Hydroxy-5-methylhex-4-enoyl-CoA. (2E)-5-Methylhexa-2,4-dienoyl-CoA + H2O <=> 3-Hydroxy-5-methylhex-4-enoyl-CoA (R08093, EC 4.2.1.17). Catalysed by 3-hydroxyacyl-CoA dehydrogenase / enoyl-CoA hydratase / 3-hydroxybutyryl-CoA epimerase: DT104_24441; 3-hydroxyacyl-CoA dehydrogenase / enoyl-CoA hydratase / 3-hydroxybutyryl-CoA epimerase / enoyl-CoA isomerase: fadB.
* 3-Hydroxy-5-methylhex-4-enoyl-CoA <=> 5-Methyl-3-oxo-4-hexenoyl-CoA. 3-Hydroxy-5-methylhex-4-enoyl-CoA + NAD+ <=> 5-Methyl-3-oxo-4-hexenoyl-CoA + NADH + H+ (R08094, EC 1.1.1.35). Catalysed by 3-hydroxyacyl-CoA dehydrogenase / enoyl-CoA hydratase / 3-hydroxybutyryl-CoA epimerase: DT104_24441; 3-hydroxyacyl-CoA dehydrogenase / enoyl-CoA hydratase / 3-hydroxybutyryl-CoA epimerase / enoyl-CoA isomerase: fadB.
* 5-Methyl-3-oxo-4-hexenoyl-CoA <=> 3-Methylcrotonyl-CoA. 5-Methyl-3-oxo-4-hexenoyl-CoA + CoA <=> 3-Methylcrotonyl-CoA + Acetyl-CoA (R08095, EC 2.3.1.16). Catalysed by acetyl-CoA acyltransferase: DT104_24451, fadA.
* 2-Aminoethylphosphonate <=> Phosphonoacetaldehyde. 2-Aminoethylphosphonate + Pyruvate <=> Phosphonoacetaldehyde + L-Alanine (R04152, EC 2.6.1.37). Catalysed by 2-aminoethylphosphonate-pyruvate transaminase: phnW (DT104_04761).
* O-Phospho-L-serine <=> 3-Phosphonooxypyruvate. O-Phospho-L-serine + 2-Oxoglutarate <=> 3-Phosphonooxypyruvate + L-Glutamate (R04173, EC 2.6.1.52). Catalysed by phosphoserine aminotransferase: serC (DT104_09511).
* 2,3,4,5-Tetrahydrodipicolinate <=> (2S,4S)-4-Hydroxy-2,3,4,5-tetrahydrodipicolinate. 2,3,4,5-Tetrahydrodipicolinate + NAD+ + H2O <=> (2S,4S)-4-Hydroxy-2,3,4,5-tetrahydrodipicolinate + NADH + H+ (R04198, EC 1.17.1.8). Catalysed by 4-hydroxy-tetrahydrodipicolinate reductase: dapB (DT104_00641).
* 2,3,4,5-Tetrahydrodipicolinate <=> (2S,4S)-4-Hydroxy-2,3,4,5-tetrahydrodipicolinate. 2,3,4,5-Tetrahydrodipicolinate + NADP+ + H2O <=> (2S,4S)-4-Hydroxy-2,3,4,5-tetrahydrodipicolinate + NADPH + H+ (R04199, EC 1.17.1.8). Catalysed by 4-hydroxy-tetrahydrodipicolinate reductase: dapB.
* Protoanemonin <=> cis-Acetylacrylate. Protoanemonin + H2O <=> cis-Acetylacrylate (R05510, EC 3.1.1.45). Catalysed by carboxymethylenebutenolidase: ysgA (DT104_39811).
* 2,3,4,5-Tetrahydrodipicolinate <=> N-Succinyl-2-L-amino-6-oxoheptanedioate. Succinyl-CoA + 2,3,4,5-Tetrahydrodipicolinate + H2O <=> CoA + N-Succinyl-2-L-amino-6-oxoheptanedioate (R04365, EC 2.3.1.117). Catalysed by 2,3,4,5-tetrahydropyridine-2,6-dicarboxylate N-succinyltransferase: dapD (DT104_02181).
* N-Succinyl-LL-2,6-diaminoheptanedioate <=> N-Succinyl-2-L-amino-6-oxoheptanedioate. N-Succinyl-LL-2,6-diaminoheptanedioate + 2-Oxoglutarate <=> N-Succinyl-2-L-amino-6-oxoheptanedioate + L-Glutamate (R04475, EC 2.6.1.17). Catalysed by acetylornithine/N-succinyldiaminopimelate aminotransferase: argD (DT104_34531).
* cis-4-Carboxymethylenebut-2-en-4-olide <=> 2-Maleylacetate. cis-4-Carboxymethylenebut-2-en-4-olide + H2O <=> 2-Maleylacetate (R03893, EC 3.1.1.45). Catalysed by carboxymethylenebutenolidase: ysgA.
* Chloroacetic acid <=> Glycolate. Chloroacetic acid + H2O <=> Glycolate + Hydrochloric acid (R05287, EC 3.8.1.3). Catalysed by haloacetate dehalogenase: DT104_03761.
* trans-3-Chloro-2-propene-1-ol <=> trans-3-Chloroallyl aldehyde. trans-3-Chloro-2-propene-1-ol + NAD+ <=> trans-3-Chloroallyl aldehyde + NADH + H+ (R05233, EC 1.1.1.1). Catalysed by alcohol dehydrogenase: DT104_40521; S-(hydroxymethyl)glutathione dehydrogenase / alcohol dehydrogenase: adhC; acetaldehyde dehydrogenase / alcohol dehydrogenase: adh; alcohol dehydrogenase, propanol-preferring: adhP.
* cis-3-Chloro-2-propene-1-ol <=> cis-3-Chloroallyl aldehyde. cis-3-Chloro-2-propene-1-ol + NAD+ <=> cis-3-Chloroallyl aldehyde + NADH + H+ (R05234, EC 1.1.1.1). Catalysed by alcohol dehydrogenase: DT104_40521; S-(hydroxymethyl)glutathione dehydrogenase / alcohol dehydrogenase: adhC; acetaldehyde dehydrogenase / alcohol dehydrogenase: adh; alcohol dehydrogenase, propanol-preferring: adhP.
* Phenylacetaldehyde <=> Phenylacetic acid. Phenylacetaldehyde + NAD+ + H2O <=> Phenylacetic acid + NADH + H+ (R02536, EC 1.2.1.39). Catalysed by phenylacetaldehyde dehydrogenase: DT104_31251.
* Benzoylacetyl-CoA <=> Benzoyl-CoA. Benzoylacetyl-CoA + CoA <=> Benzoyl-CoA + Acetyl-CoA (R05506, EC 2.3.1.16). Catalysed by acetyl-CoA acyltransferase: DT104_24451, fadA.
* cis-2-Chloro-4-carboxymethylenebut-2-en-1,4-olide <=> 2-Chloromaleylacetate. cis-2-Chloro-4-carboxymethylenebut-2-en-1,4-olide + H2O <=> 2-Chloromaleylacetate (R05511, EC 3.1.1.45). Catalysed by carboxymethylenebutenolidase: ysgA.
* trans-4-Carboxymethylenebut-2-en-4-olide <=> 2-Maleylacetate. trans-4-Carboxymethylenebut-2-en-4-olide + H2O <=> 2-Maleylacetate (R06838, EC 3.1.1.45). Catalysed by carboxymethylenebutenolidase: ysgA.
* D-Mannonate <=> 2-Dehydro-3-deoxy-D-gluconate. D-Mannonate <=> 2-Dehydro-3-deoxy-D-gluconate + H2O (R05606, EC 4.2.1.8). Catalysed by mannonate dehydratase: uxuA (DT104_31311); mannonate dehydratase: rspA (DT104_14751).
* 2,5-Dichloro-carboxymethylenebut-2-en-4-olide <=> 2,5-Dichloro-4-oxohex-2-enedioate. 2,5-Dichloro-carboxymethylenebut-2-en-4-olide + H2O <=> 2,5-Dichloro-4-oxohex-2-enedioate (R06835, EC 3.1.1.45). Catalysed by carboxymethylenebutenolidase: ysgA.
* 1-Hydroxymethylnaphthalene <=> 1-Naphthaldehyde. 1-Hydroxymethylnaphthalene + NAD+ <=> 1-Naphthaldehyde + NADH + H+ (R06917, EC 1.1.1.1). Catalysed by alcohol dehydrogenase: DT104_40521; S-(hydroxymethyl)glutathione dehydrogenase / alcohol dehydrogenase: adhC; acetaldehyde dehydrogenase / alcohol dehydrogenase: adh; alcohol dehydrogenase, propanol-preferring: adhP.
* (2-Naphthyl)methanol <=> 2-Naphthaldehyde. (2-Naphthyl)methanol + NAD+ <=> 2-Naphthaldehyde + NADH + H+ (R06927, EC 1.1.1.1). Catalysed by alcohol dehydrogenase: DT104_40521; S-(hydroxymethyl)glutathione dehydrogenase / alcohol dehydrogenase: adhC; acetaldehyde dehydrogenase / alcohol dehydrogenase: adh; alcohol dehydrogenase, propanol-preferring: adhP.
* 3-Hydroxy-5-oxohexanoate <=> 3-Hydroxy-5-oxohexanoyl-CoA. 3-Hydroxy-5-oxohexanoate + Acetyl-CoA <=> 3-Hydroxy-5-oxohexanoyl-CoA + Acetate (R07832, EC 2.8.3.8). Catalysed by acetate CoA-transferase: DT104_13351.
* Trinitrotoluene <=> 4-Hydroxylamino-2,6-dinitrotoluene. Trinitrotoluene + 2 NADPH + 2 H+ <=> 4-Hydroxylamino-2,6-dinitrotoluene + 2 NADP+ + H2O (R08014, EC 1.-.-.-). Catalysed by nitroreductase: nfsA (DT104_08881); nitroreductase / dihydropteridine reductase: nfnB (DT104_06071); N-ethylmaleimide reductase: nemA (DT104_14091).
* 2,4-Diamino-6-nitrotoluene <=> 2,4-Diamino-6-hydroxylaminotoluene (R08034, EC 1.12.99.6). Catalysed by hydrogenase large subunit: hyaB2 (DT104_15071), DT104_17551, hybC (DT104_31431); hydrogenase small subunit: hyaA2 (DT104_15081), hyaA (DT104_17541), hyb0 (DT104_31461).
* Trinitrotoluene <=> 4-Hydroxylamino-2,6-dinitrotoluene. Trinitrotoluene + 2 NADH + 2 H+ <=> 4-Hydroxylamino-2,6-dinitrotoluene + 2 NAD+ + H2O (R08017, EC 1.-.-.-). Catalysed by nitroreductase: nfsA; nitroreductase / dihydropteridine reductase: nfnB; N-ethylmaleimide reductase: nemA.
* Trinitrotoluene <=> 2-Hydroxylamino-4,6-dinitrotoluene. Trinitrotoluene + 2 NADH + 2 H+ <=> 2-Hydroxylamino-4,6-dinitrotoluene + 2 NAD+ + H2O (R08042, EC 1.-.-.-). Catalysed by nitroreductase: nfsA; nitroreductase / dihydropteridine reductase: nfnB; N-ethylmaleimide reductase: nemA.
* Nerol <=> cis-Citral. Nerol + NADP+ <=> cis-Citral + NADPH + H+ (R08083, EC 1.1.1.183). Catalysed by alcohol/geraniol dehydrogenase (NADP+): DT104_44761.
* 5-Fluoromuconolactone <=> 2-Maleylacetate. 5-Fluoromuconolactone + H2O <=> 2-Maleylacetate + Hydrofluoric acid (R08120, EC 3.1.1.45). Catalysed by carboxymethylenebutenolidase: ysgA.
* 4-Fluoromuconolactone <=> 2-Maleylacetate. 4-Fluoromuconolactone + H2O <=> 2-Maleylacetate + Hydrofluoric acid (R08121, EC 3.1.1.45). Catalysed by carboxymethylenebutenolidase: ysgA.
* 2,3,5-Trichlorodienelactone <=> 2,3,5-Trichloromaleylacetate. 2,3,5-Trichlorodienelactone + H2O <=> 2,3,5-Trichloromaleylacetate (R09136, EC 3.1.1.45). Catalysed by carboxymethylenebutenolidase: ysgA.
* 3-Chloro-2-methyldienelactone <=> 3-Chloro-2-methylmaleylacetate. 3-Chloro-2-methyldienelactone + H2O <=> 3-Chloro-2-methylmaleylacetate (R09220, EC 3.1.1.45). Catalysed by carboxymethylenebutenolidase: ysgA.
* 2-Chloro-5-methyl-cis-dienelactone <=> 2-Chloro-5-methylmaleylacetate. 2-Chloro-5-methyl-cis-dienelactone + H2O <=> 2-Chloro-5-methylmaleylacetate (R09222, EC 3.1.1.45). Catalysed by carboxymethylenebutenolidase: ysgA.
* 1D-chiro-Inositol <=> 1-Keto-D-chiro-inositol. 1D-chiro-Inositol + NAD+ <=> 1-Keto-D-chiro-inositol + NADH + H+ (R09951, EC 1.1.1.369). Catalysed by myo-inositol 2-dehydrogenase / D-chiro-inositol 1-dehydrogenase: DT104_44131, DT104_44191.
* 1-Keto-D-chiro-inositol <=> 2,4,6/3,5-Pentahydroxycyclohexanone (R09952, EC 5.3.99.11). Catalysed by 2-keto-myo-inositol isomerase: DT104_44151, DT104_44211.
* 2-Amino-2-deoxy-D-gluconate <=> D-Glucosaminate-6-phosphate. 2-Amino-2-deoxy-D-gluconate + Protein N(pi)-phospho-L-histidine <=> D-Glucosaminate-6-phosphate + Protein histidine (R10407, EC 2.7.1.203). Catalysed by D-glucosaminate PTS system EIIA component: DT104_37561; D-glucosaminate PTS system EIIB component: DT104_37551; D-glucosaminate PTS system EIIC component: DT104_37541; D-glucosaminate PTS system EIID component: DT104_37531.
* D-Glucosaminate-6-phosphate <=> 2-Dehydro-3-deoxy-6-phospho-D-gluconate. D-Glucosaminate-6-phosphate <=> 2-Dehydro-3-deoxy-6-phospho-D-gluconate + Ammonia (R10408, EC 4.3.1.29). Catalysed by D-glucosaminate-6-phosphate ammonia-lyase: DT104_37521.
* 3,24-Dioxocholest-4-en-26-oyl-CoA <=> 3-Oxochol-4-en-24-oyl-CoA. 3,24-Dioxocholest-4-en-26-oyl-CoA + CoA <=> 3-Oxochol-4-en-24-oyl-CoA + Propanoyl-CoA (R13467, EC 2.3.1.16). Catalysed by acetyl-CoA acyltransferase: DT104_24451, fadA.
* 3,22-Dioxochol-4-en-24-oyl-CoA <=> 3-Oxopregnene-20-carboxyl-CoA. 3,22-Dioxochol-4-en-24-oyl-CoA + CoA <=> 3-Oxopregnene-20-carboxyl-CoA + Acetyl-CoA (R13471, EC 2.3.1.16). Catalysed by acetyl-CoA acyltransferase: DT104_24451, fadA.
* 3-[(3aS,4S,5R,7aS)-5-Hydroxy-7a-methyl-1-oxooctahydro-1H-inden-4-yl]-3-oxopropanoyl-CoA <=> (3aS,4S,5R,7aS)-5-Hydroxy-7a-methyl-1-oxooctahydro-1H-indene-4-carboxyl-CoA + Acetyl-CoA. 3-[(3aS,4S,5R,7aS)-5-Hydroxy-7a-methyl-1-oxooctahydro-1H-inden-4-yl]-3-oxopropanoyl-CoA + CoA <=> (3aS,4S,5R,7aS)-5-Hydroxy-7a-methyl-1-oxooctahydro-1H-indene-4-carboxyl-CoA + Acetyl-CoA (R13479, EC 2.3.1.16). Catalysed by acetyl-CoA acyltransferase: DT104_24451, fadA.
* 9-Carboxy-6-methyl-3,7-dioxononanoyl-CoA <=> 7-Carboxy-4-methyl-5-oxoheptanoyl-CoA. 9-Carboxy-6-methyl-3,7-dioxononanoyl-CoA + CoA <=> 7-Carboxy-4-methyl-5-oxoheptanoyl-CoA + Acetyl-CoA (R13483, EC 2.3.1.16). Catalysed by acetyl-CoA acyltransferase: DT104_24451, fadA.

## Other genes on the map
* kdui (DT104_30151): 4-deoxy-L-threo-5-hexosulose-uronate ketol-isomerase [K01815; EC 5.3.1.17]
* fucU (DT104_29761): fuscose operon fucU protein [K02431; EC 5.1.3.29]
* torC (DT104_38081): cytochrome c-type protein [K03532]
* torD (DT104_38061): TorD protein [K03533]
* fdx (DT104_25901): ferredoxin [K04755]

## Modules complete in this genome
* Formaldehyde assimilation, ribulose monophosphate pathway (M00345)
* Pentose phosphate pathway (Pentose phosphate cycle) (M00004)
* Pentose phosphate pathway, oxidative phase, glucose-6P => ribulose-5P (M00006)
* Pentose phosphate pathway, non-oxidative phase, fructose-6P => ribose-5P (M00007)
* Entner-Doudoroff pathway, glucose-6P => glyceraldehyde-3P + pyruvate (M00008)
* Assimilatory sulfate reduction, sulfate => H2S (M00176)
* Homoprotocatechuate degradation, homoprotocatechuate => 2-oxohept-3-enedioate (M00533)
* Ascorbate degradation, ascorbate => D-xylulose-5P (M00550)
* Dissimilatory nitrate reduction, nitrate => ammonia (M00530)
* Phosphate acetyltransferase-acetate kinase pathway, acetyl-CoA => acetate (M00579)
* Pentose phosphate pathway, archaea, fructose-6P => ribose-5P (M00580)
* CAM (Crassulacean acid metabolism), dark (M00168)
* Lysine degradation, bacteria, L-lysine => succinate (M00956)
* Methylcitrate cycle (M00982)
